biotin biosynthesis I in Clostridium chauvoei
Subsystem of 46867.0 (lanl/friendlyNets), a genome-scale metabolic model of Clostridium chauvoei. It holds 6 reactions and 5 genes.
The model file names no subsystems; reactions are grouped by the subsystem or pathway that their identifiers have in BiGG, VMH, KEGG or MetaCyc, so a group may be only a fragment of its pathway.

reaction | equation | compartment | EC | gene rule | PMID
rxn47768_c0: 3-oxo-glutaryl-[acp] methyl ester synthase | Malonyl-acp-methyl-ester + Malonyl-acyl-carrierprotein- ⇌ CO2 + ACP + 3-Ketoglutaryl-ACP-methyl-ester | cytosol | - | fabF | -
rxn21857_c0: 3-oxo-glutaryl-[acp] methyl ester reductase | 3-Ketoglutaryl-ACP-methyl-ester + NADPH + H+ ⇌ 3-Hydroxyglutaryl-ACP-methyl-ester + NADP | cytosol | 1.1.1.100 | fabG | -
rxn21858_c0: RXN-11477 | 3-Hydroxyglutaryl-ACP-methyl-ester → Enoylglutaryl-ACP-methyl-esters + H2O | cytosol | 4.2.1.59 | fabZ | -
rxn21861_c0: 3-oxo-pimeloyl-[acp] methyl ester reductase | 3-Ketopimeloyl-ACP-methyl-esters + NADPH + H+ ⇌ NADP + 3-hydroxypimeloyl-ACP-methyl-esters | cytosol | 1.1.1.100 | fabG or BTM20_RS00295 | -
rxn21862_c0: RXN-11481 | 3-hydroxypimeloyl-ACP-methyl-esters → Enoylpimeloyl-ACP-methyl-esters + H2O | cytosol | 4.2.1.59 | fabZ | -
rxn17731_c0: biotin synthase | 2 S-Adenosyl-L-methionine + L-Cysteine + Dethiobiotin → L-Alanine + 2 L-Methionine + BIOT + 2 5'-Deoxyadenosine | cytosol | 2.8.1.6 | bioB | -